C5-Branched dibasic acid metabolism - Streptococcus mutans LJ23 (serotype k)
KEGG pathway smj00660
Organism: Streptococcus mutans LJ23 (serotype k) (Prokaryotes > Bacteria > Bacilli > Streptococcus)
Projected from a reference pathway through KEGG orthologs, so not all of it need apply to this organism.
Class: Metabolism > Carbohydrate metabolism

[Isoleucine biosynthesis, pyruvate => 2-oxobutanoate (module M00535, partly present)]
1) Pyruvate => (R)-2-Methylmalate. Reaction R07399. No gene is listed for this step.
2) (R)-2-Methylmalate <=> 2-Methylmaleate. (R)-2-Methylmalate <=> 2-Methylmaleate + H2O (R03896, EC 4.2.1.35). Catalysed by 3-isopropylmalate/(R)-2-methylmalate dehydratase large subunit: leuC (SMULJ23_0721); 3-isopropylmalate/(R)-2-methylmalate dehydratase small subunit: leuD (SMULJ23_0722).
3) 2-Methylmaleate <=> D-erythro-3-Methylmalate. 2-Methylmaleate + H2O <=> D-erythro-3-Methylmalate (R03898, EC 4.2.1.35). Catalysed by 3-isopropylmalate/(R)-2-methylmalate dehydratase large subunit: leuC; 3-isopropylmalate/(R)-2-methylmalate dehydratase small subunit: leuD.
4) D-erythro-3-Methylmalate <=> 2-Oxobutanoate. 2-Oxobutanoate + CO2 + NADH + H+ <=> D-erythro-3-Methylmalate + NAD+ (R00994, EC 1.1.1.85). Catalysed by 3-isopropylmalate dehydrogenase: leuB (SMULJ23_0720).

[Further reactions]
* Pyruvate => (S)-2-Acetolactate. (S)-2-Acetolactate + CO2 <=> 2 Pyruvate (R00226, EC 2.2.1.6). Catalysed by acetolactate synthase I/II/III large subunit: aldS (SMULJ23_0661), ilvB (SMULJ23_1736); acetolactate synthase I/III small subunit: ilvH (SMULJ23_1735).
* (S)-2-Acetolactate => (R)-Acetoin. (S)-2-Acetolactate <=> (R)-Acetoin + CO2 (R02948, EC 4.1.1.5). Catalysed by acetolactate decarboxylase: aldB (SMULJ23_0662).

[Compounds on the reference map, across all species]
Pyruvate; Acetyl-CoA; L-Glutamate; 2-Oxoglutarate; Acetate; Glyoxylate; Propanoyl-CoA; 2-Oxobutanoate; cis-Aconitate; Itaconate; Itaconyl-CoA; 4-Methylene-L-glutamate; (R)-Acetoin; (3S)-Citramalyl-CoA; 4-Methylene-L-glutamine; Mesaconate; 2-Methylmaleate; trans-Aconitate; (R)-2-Methylmalate; (S)-2-Methylmalate; 2-Hydroxyglutarate; Propanoyl phosphate; L-threo-3-Methylaspartate; (S)-2-Acetolactate; L-erythro-3-Methylmalyl-CoA; 2-Methylfumaryl-CoA; L-threo-3-Methylmalate; Methyloxaloacetate; D-threo-3-Methylmalate; D-erythro-3-Methylmalate; Parapyruvate; 4-Hydroxy-4-methylglutamate; 4-Methylene-2-oxoglutarate; 4-Methyl-L-glutamate; 2-Hydroxyparaconate

[Related pathways]
* Glycolysis / Gluconeogenesis; Citrate cycle (TCA cycle); Alanine, aspartate and glutamate metabolism; Valine, leucine and isoleucine biosynthesis; Pyruvate metabolism; Propanoate metabolism; Nicotinate and nicotinamide metabolism
